One subsystem of 33034.0 (lanl/friendlyNets), a genome-scale metabolic model of Anaerococcus prevotii: 5 reactions and 3 genes.
The model file names no subsystems; reactions are grouped by the subsystem or pathway that their identifiers have in BiGG, VMH, KEGG or MetaCyc, so a group may be only a fragment of its pathway.

reaction | equation | compartment | EC | gene rule | PMID
(S)-malate hydro-lyase (fumarate-forming) | L-Malate <-> H2O + Fumarate | cytosol | 4.2.1.2 | SUU93698.1 | -
isocitrate hydro-lyase (cis-aconitate-forming) | Isocitrate <-> cis-Aconitate + H2O | cytosol | 4.2.1.3 | SUU94803.1 | -
citrate hydro-lyase (cis-aconitate-forming) | Citrate <-> H2O + cis-Aconitate | cytosol | 4.2.1.3, 4.2.1.4 | SUU94803.1 | -
acetyl-CoA:oxaloacetate C-acetyltransferase (thioester-hydrolysing) | H2O + Acetyl-CoA + Oxaloacetate -> CoA + H+ + Citrate | cytosol | 2.3.3.1, 2.3.3.16, 2.3.3.3 | SUU94801.1 | -
Succinate:CoA ligase (IDP-forming) | CoA + Succinate + ITP -> Phosphate + Succinyl-CoA + IDP | cytosol | 6.2.1.4 | - | -

Subsystem: Citrate cycle (TCA cycle)